# Selenocompound metabolism - Helicobacter pylori Shi417
KEGG pathway hhr00450
Organism: Helicobacter pylori Shi417 (Prokaryotes > Bacteria > Campylobacterota > Helicobacter)
Genes are placed on KEGG's reference pathway by orthology. The organism may not use every step.
Class: Metabolism > Metabolism of other amino acids

Reactions:
* L-Seryl-tRNA(Sec) + Selenophosphoric acid => L-Selenocysteinyl-tRNA(Sec). L-Seryl-tRNA(Sec) + Selenophosphoric acid <=> L-Selenocysteinyl-tRNA(Sec) + Orthophosphate (R08219, EC 2.9.1.1). Catalysed by L-seryl-tRNA(Ser) seleniumtransferase: HPSH417_07385.
* L-Selenocystathionine => Selenohomocysteine. L-Selenocystathionine + H2O <=> Selenohomocysteine + Ammonia + Pyruvate (R04941, EC 4.4.1.13). Catalysed by cysteine-S-conjugate beta-lyase: HPSH417_00510.
* L-Selenomethionine => Selenomethionyl-tRNA(Met). ATP + L-Selenomethionine + tRNA(Met) <=> AMP + Diphosphate + Selenomethionyl-tRNA(Met) (R04773, EC 6.1.1.10). Catalysed by methionyl-tRNA synthetase: HPSH417_04890.
* Selenite => Hydrogen selenide. Hydrogen selenide + 3 NADP+ + 3 H2O <=> Selenite + 3 NADPH + 5 H+ (R03596, EC 1.8.1.9). Catalysed by thioredoxin reductase (NADPH): HPSH417_05700, HPSH417_03995.
* Methylselenic acid => Methaneselenol. 2 NADPH + 2 H+ + Methylselenic acid <=> 2 NADP+ + 2 H2O + Methaneselenol (R09372, EC 1.8.1.9). Catalysed by thioredoxin reductase (NADPH): HPSH417_05700, HPSH417_03995.
